# Thiamine metabolism - Bifidobacterium breve DSM 20213 = JCM 1192
KEGG pathway bbrd00730
Organism: Bifidobacterium breve DSM 20213 = JCM 1192 (Prokaryotes > Bacteria > Actinomycetota > Bifidobacterium)
Derived from the reference map by orthology, which does not show that the pathway is active here.
Class: Metabolism > Metabolism of cofactors and vitamins

## Thiamine salvage pathway, HMP/HET => TMP (module M00899, partly present)
Step 1: 5-(2-Hydroxyethyl)-4-methylthiazole => 4-Methyl-5-(2-phosphooxyethyl)thiazole. ATP + 5-(2-Hydroxyethyl)-4-methylthiazole <=> ADP + 4-Methyl-5-(2-phosphooxyethyl)thiazole (R04448, EC 2.7.1.50). Catalysed by hydroxyethylthiazole kinase: BBBR_1367.
Step 2: New starting compound: 4-Amino-5-hydroxymethyl-2-methylpyrimidine => 4-Amino-2-methyl-5-(phosphooxymethyl)pyrimidine. ATP + 4-Amino-5-hydroxymethyl-2-methylpyrimidine <=> ADP + 4-Amino-2-methyl-5-(phosphooxymethyl)pyrimidine (R03471, EC 2.7.1.49). Catalysed by hydroxymethylpyrimidine/phosphomethylpyrimidine kinase: BBBR_1370.
Step 3: 4-Amino-2-methyl-5-(phosphooxymethyl)pyrimidine => 4-Amino-5-hydroxymethyl-2-methylpyrimidine diphosphate. ATP + 4-Amino-2-methyl-5-(phosphooxymethyl)pyrimidine <=> ADP + 4-Amino-5-hydroxymethyl-2-methylpyrimidine diphosphate (R04509, EC 2.7.4.7). Catalysed by hydroxymethylpyrimidine/phosphomethylpyrimidine kinase: BBBR_1370.
Step 4: 4-Amino-5-hydroxymethyl-2-methylpyrimidine diphosphate + 4-Methyl-5-(2-phosphooxyethyl)thiazole => Thiamin monophosphate. Reaction R03223. No gene is listed for this step.

## Further reactions
1-Deoxy-D-xylulose 5-phosphate + Iminoglycine + Thiocarboxy-[sulfur-carrier protein] => 2-[(2R,5Z)-2-Carboxy-4-methylthiazol-5(2H)-ylidene]ethyl phosphate. 1-Deoxy-D-xylulose 5-phosphate + Iminoglycine + Thiocarboxy-[sulfur-carrier protein] <=> 2-[(2R,5Z)-2-Carboxy-4-methylthiazol-5(2H)-ylidene]ethyl phosphate + Sulfur-carrier protein + 2 H2O (R10247, EC 2.8.1.10). Catalysed by thiazole synthase: BBBR_0643.
Aminoimidazole ribotide => 4-Amino-2-methyl-5-(phosphooxymethyl)pyrimidine. Aminoimidazole ribotide + S-Adenosyl-L-methionine <=> 4-Amino-2-methyl-5-(phosphooxymethyl)pyrimidine + 5'-Deoxyadenosine + L-Methionine + Formate + CO (R03472, EC 4.1.99.17). Catalysed by phosphomethylpyrimidine synthase: BBBR_1368.
Thiamine => Thiamin diphosphate. ATP + Thiamine <=> AMP + Thiamin diphosphate (R00619, EC 2.7.6.2). Catalysed by thiamine pyrophosphokinase: BBBR_1231.
Thiamin diphosphate => Thiamin triphosphate. Thiamin diphosphate + ADP <=> Thiamin triphosphate + AMP (R11319, EC 2.7.4.3). Catalysed by adenylate kinase: BBBR_1619.
Thiamine => 4-Amino-5-hydroxymethyl-2-methylpyrimidine + 5-(2-Hydroxyethyl)-4-methylthiazole. Thiamine + H2O <=> 4-Amino-5-hydroxymethyl-2-methylpyrimidine + 5-(2-Hydroxyethyl)-4-methylthiazole + H+ (R02133, EC 3.5.99.2). Catalysed by thiaminase (transcriptional activator TenA): BBBR_0912.
4-Amino-5-aminomethyl-2-methylpyrimidine => 4-Amino-5-hydroxymethyl-2-methylpyrimidine. 4-Amino-5-aminomethyl-2-methylpyrimidine + H2O <=> 4-Amino-5-hydroxymethyl-2-methylpyrimidine + Ammonia (R09993, EC 3.5.99.2). Catalysed by thiaminase (transcriptional activator TenA): BBBR_0912.
D-Glyceraldehyde 3-phosphate + Pyruvate => 1-Deoxy-D-xylulose 5-phosphate. Pyruvate + D-Glyceraldehyde 3-phosphate <=> 1-Deoxy-D-xylulose 5-phosphate + CO2 (R05636, EC 2.2.1.7). Catalysed by 1-deoxy-D-xylulose-5-phosphate synthase: BBBR_0492.
[Enzyme]-cysteine + L-Cysteine => [Enzyme]-S-sulfanylcysteine. [Enzyme]-cysteine + L-Cysteine <=> [Enzyme]-S-sulfanylcysteine + L-Alanine (R07460, EC 2.8.1.7). Catalysed by cysteine desulfurase: BBBR_1217.
